Model Exported from COBRA Toolbox (emilpaulitz/PCM), a genome-scale metabolic model of an organism or community that the file does not name: subsystems with one or two reactions (part 1 of 2)

MetaCyc:UMP biosynthesis I
- H2O, water + 2 Adenosine 5-triphosphate + Glutamine + Bicarbonate + 3.20553 prot_G00340 + 1.25706 prot_G00783 => 2 Adenosine 5-diphosphate + Orthophosphate + Glutamate + 2 H+, proton + Carbamoyl phosphate in the chloroplast. CBP synthase (EC 6.3.5.5), encoded by ATIshikawa_1G36730 and ATIshikawa_3G36680.

UMP synthesis
- H2O, water + 2 Adenosine 5-triphosphate + Glutamine + Bicarbonate + 3.20553 prot_G00340 + 1.25706 prot_G00783 => 2 Adenosine 5-diphosphate + Orthophosphate + Glutamate + 2 H+, proton + Carbamoyl phosphate in the chloroplast. CBP synthase (EC 6.3.5.5), encoded by ATIshikawa_1G36730 and ATIshikawa_3G36680.

CDP-diacylglycerol synthesis, chloroplast
- H+, proton [chloroplast] + Cytidine triphosphate [chloroplast] + [GP1001] PA(18:1(9Z)/16:0), prokaryotic [chloroplastMembrane] + 1.06512 prot_G00412 [chloroplast] => Diphosphate, Pyrophosphate [chloroplast] + [GP1301] CDP-DG(18:1(9Z)/16:0), prokaryotic [chloroplastMembrane]. CDP-diacylglycerol synthase (EC 2.7.7.41), encoded by ATIshikawa_2G44330.
- H+, proton [chloroplast] + Cytidine triphosphate [chloroplast] + [GP1001] PA(18:1(9Z)/16:0), prokaryotic [chloroplastMembrane] + 1.12217 prot_G00849 [chloroplast] => Diphosphate, Pyrophosphate [chloroplast] + [GP1301] CDP-DG(18:1(9Z)/16:0), prokaryotic [chloroplastMembrane]. CDP-diacylglycerol synthase (EC 2.7.7.41), encoded by ATIshikawa_3G55530.

MetaCyc:geranyl diphosphate biosynthesis
- [PR0101] Isopentenyl_diphosphate + Dimethylallyl_diphosphate + 0.44695 prot_standard => Diphosphate, Pyrophosphate + Geranyl_diphosphate in the chloroplast. dimethylallyltranstransferase_d0 (EC 2.5.1.1), no gene assigned.

THF recycling
- Adenosine 5-triphosphate + Formate + 5,6,7,8-Tetrahydrofolate + 0.44695 prot_standard => Adenosine 5-diphosphate + Orthophosphate + 10-Formyltetrahydrofolate in the chloroplast. For-THF ligase (EC 6.3.4.3), no gene assigned.

lysophosphatidic acid synthesis, chloroplast
- sn-Glycerol 3-phosphate [chloroplast] + [FA0706] 16:0-acp [Hexadecanoyl-[acyl-carrier-protein]] [chloroplast] + 106.364 prot_G00166 [chloroplast] => holo-[acyl-carrier-protein] [chloroplast] + [GP1005] LPA(16:0/0:0) [chloroplastMembrane]. glycerol 3-phosphate acyltransferase (EC 2.3.1.15), encoded by ATIshikawa_1G38850.
- sn-Glycerol 3-phosphate [chloroplast] + [FA0706] 18:1(9Z)-acp [Oleoyl-(acyl-carrier-protein)] [chloroplast] + 106.364 prot_G00166 [chloroplast] => holo-[acyl-carrier-protein] [chloroplast] + [GP1005] LPA(18:1(9Z)/0:0), prokaryotic [chloroplastMembrane]. glycerol 3-phosphate acyltransferase (EC 2.3.1.15), encoded by ATIshikawa_1G38850.

MetaCyc:L-glutamine biosynthesis I
- Adenosine 5-triphosphate + Glutamate + Ammonia + 1.55063 prot_G01241 => Adenosine 5-diphosphate + Orthophosphate + Glutamine + H+, proton in the chloroplast. Gln synthetase (EC 6.3.1.2), encoded by ATIshikawa_5G35800.

MetaCyc:ammonia assimilation cycle I
- Adenosine 5-triphosphate + Glutamate + Ammonia + 1.55063 prot_G01241 => Adenosine 5-diphosphate + Orthophosphate + Glutamine + H+, proton in the chloroplast. Gln synthetase (EC 6.3.1.2), encoded by ATIshikawa_5G35800.
- NADH + alpha-Ketoglutarate, 2-Oxoglutarate + Glutamine + H+, proton + 0.801635 prot_G01292 => 2 Glutamate + NAD+ in the chloroplast. L-glutamate:NAD+ oxidoreductase (transaminating) (EC 1.4.1.14), encoded by ATIshikawa_5G52100.

glutamine synthesis
- Adenosine 5-triphosphate + Glutamate + Ammonia + 1.55063 prot_G01241 => Adenosine 5-diphosphate + Orthophosphate + Glutamine + H+, proton in the chloroplast. Gln synthetase (EC 6.3.1.2), encoded by ATIshikawa_5G35800.

lipid remodeling, heat shock stress
- H2O, water [chloroplast] + [GL0501] MGDG(18:2(9Z,12Z)_18:3(9Z,12Z,15Z)) [chloroplastMembrane] + 0.44695 prot_standard [chloroplast] => H+, proton [chloroplast] + [FA0101] FA 18:3(9Z,12Z,15Z) [chloroplastMembrane] + [GL0401] MGMG(0:0/18:2(9Z,12Z)) [chloroplast]. heat Inducible Lipase (EC 3.1.1.-), no gene assigned.

phosphatidic acid synthesis, chloroplast
- [FA0706] 16:0-acp [Hexadecanoyl-[acyl-carrier-protein]] [chloroplast] + [GP1005] LPA(16:0/0:0) [chloroplastMembrane] + 0.444451 prot_G00966 [chloroplast] => holo-[acyl-carrier-protein] [chloroplast] + [GP1001] PA(16:0/16:0) [chloroplastMembrane]. 1-acyl-sn-glycerol-3-phosphate acyltransferase (EC 2.3.1.n4), encoded by ATIshikawa_4G38140.
- [FA0706] 16:0-acp [Hexadecanoyl-[acyl-carrier-protein]] [chloroplast] + [GP1005] LPA(18:1(9Z)/0:0), prokaryotic [chloroplastMembrane] + 0.444451 prot_G00966 [chloroplast] => holo-[acyl-carrier-protein] [chloroplast] + [GP1001] PA(18:1(9Z)/16:0), prokaryotic [chloroplastMembrane]. 1-acyl-sn-glycerol-3-phosphate acyltransferase (EC 2.3.1.n4), encoded by ATIshikawa_4G38140.

MetaCyc:NADP biosynthesis
- Adenosine 5-triphosphate + NAD+ + 0.0650221 prot_G00381 => NADP+ + Adenosine 5-diphosphate + H+, proton in the chloroplast. NAD kinase (EC 2.7.1.23), encoded by ATIshikawa_1G30040.

NADP synthesis
- Adenosine 5-triphosphate + NAD+ + 0.0650221 prot_G00381 => NADP+ + Adenosine 5-diphosphate + H+, proton in the chloroplast. NAD kinase (EC 2.7.1.23), encoded by ATIshikawa_1G30040.

MetaCyc:nitrate reduction II (assimilatory)
- 8 H+, proton + 6 Reduced ferredoxin + Nitrite + 0.0763153 prot_G00434 => 2 H2O, water + 6 Oxidized ferredoxin + Ammonia in the chloroplast. Fd-NO2 reductase (EC 1.7.7.1), encoded by ATIshikawa_2G16300.

nitrate assimilation
- 8 H+, proton + 6 Reduced ferredoxin + Nitrite + 0.0763153 prot_G00434 => 2 H2O, water + 6 Oxidized ferredoxin + Ammonia in the chloroplast. Fd-NO2 reductase (EC 1.7.7.1), encoded by ATIshikawa_2G16300.

phosphatidylglycerophosphate synthesis, chloroplast
- sn-Glycerol 3-phosphate [chloroplast] + [GP1301] CDP-DG(18:1(9Z)/16:0), prokaryotic [chloroplastMembrane] + 0.10164 prot_G00467 [chloroplast] => H+, proton [chloroplast] + Cytidine 5-monophosphate [chloroplast] + [GP0501] PGP(18:1(9Z)/16:0), prokaryotic [chloroplastMembrane]. phosphatidylglycerol-phosphate synthase (EC 2.7.8.5), encoded by ATIshikawa_2G38440.

NAD synthesis
- glycerone phosphate + iminoaspartate + 22.9153 prot_G01534 => 2 H2O, water + Orthophosphate + H+, proton + quinolinate in the chloroplast. Quinolinate synthase (EC 2.5.1.72), encoded by ATIshikawa_5G49070.
- 2 H+, proton + quinolinate + 5-Phosphoribosyl 1-pyrophosphate + 0.44695 prot_standard => Diphosphate, Pyrophosphate + CO2, carbon dioxide + Nicotinic acid ribonucleotide in the chloroplast. quinolinic acid phosphoribosyltransferase (EC 2.4.2.19), no gene assigned.

Ascorbate and aldarate metabolism
- O2, oxygen + 2 Ascorbate + 0.44695 prot_standard => 2 H2O, water + 2 Dehydroascorbate in the chloroplast. L-ascorbate:oxygen oxidoreductase (EC 1.10.3.3), no gene assigned. Imported from aragem model, gpr from Uniprot
- 2 Glutathione + Dehydroascorbate + 7.93404e-05 prot_Q8LE52 => Ascorbate + Glutathione disulfide in the chloroplast. glutathione:dehydroascorbate oxidoreductase (EC 1.8.5.1), encoded by At5g16710. Imported from aragem model, gpr from Uniprot

MetaCyc:L-glutamate biosynthesis IV
- NADH + alpha-Ketoglutarate, 2-Oxoglutarate + Glutamine + H+, proton + 0.801635 prot_G01292 => 2 Glutamate + NAD+ in the chloroplast. L-glutamate:NAD+ oxidoreductase (transaminating) (EC 1.4.1.14), encoded by ATIshikawa_5G52100.

MetaCyc:glutathione-peroxide redox reactions
- NADPH + H+, proton + Glutathione disulfide + 0.28052 prot_G00718 => NADP+ + 2 Glutathione in the chloroplast. glutathione:NADP+ oxidoreductase (EC 1.8.1.7), encoded by ATIshikawa_3G49880.
- Hydrogen peroxide + 2 Glutathione + 0.0106857 prot_Q9SZ54 => 2 H2O, water + Glutathione disulfide in the chloroplast. glutathione:hydrogen-peroxide oxidoreductase (EC 1.11.1.9), encoded by At4g31870. Imported from aragem model, gpr from Uniprot

MetaCyc:NADH repair (eukaryotes)
- Adenosine 5-triphosphate + (6S)-6beta-Hydroxy-1,4,5,6-tetrahydronicotinamide-adenine dinucleotide + 41.9541 prot_Q94AF2 => NADH + Adenosine 5-diphosphate + Orthophosphate + 3 H+, proton in the chloroplast. (6S)-6beta-hydroxy-1,4,5,6-tetrahydronicotinamide-adenine dinucleotide hydro-lyase (ATP-hydrolysing, NADH-forming) (EC 4.2.1.93), encoded by At5g19150. Evidence and GPR from Uniprot or BRENDA

MetaCyc:urea degradation II
- H2O, water + 2 H+, proton + Urea + 0.44695 prot_standard => CO2, carbon dioxide + 2 Ammonia in the chloroplast. urea amidohydrolase (EC 3.5.1.5), no gene assigned. Evidence and GPR from Uniprot or BRENDA

MetaCyc:L-methionine degradation I (to L-homocysteine)
- H2O, water + Adenosine 5-triphosphate + L-Methionine + 0.44695 prot_standard => Orthophosphate + Diphosphate, Pyrophosphate + S-Adenosylmethionine in the chloroplast. ATP:L-methionine S-adenosyltransferase (EC 2.5.1.6), no gene assigned. Evidence and GPR from Uniprot or BRENDA
- H2O, water + Adenosylhomocysteine + 0.44695 prot_standard => Adenosine + Homocysteine in the chloroplast. S-adenosyl-L-homocysteine hydrolase (EC 3.13.2.1), no gene assigned. Evidence and GPR from Uniprot or BRENDA

MetaCyc:S-adenosyl-L-methionine biosynthesis
- H2O, water + Adenosine 5-triphosphate + L-Methionine + 0.44695 prot_standard => Orthophosphate + Diphosphate, Pyrophosphate + S-Adenosylmethionine in the chloroplast. ATP:L-methionine S-adenosyltransferase (EC 2.5.1.6), no gene assigned. Evidence and GPR from Uniprot or BRENDA

MetaCyc:ethene biosynthesis I (plants)
- H2O, water + Adenosine 5-triphosphate + L-Methionine + 0.44695 prot_standard => Orthophosphate + Diphosphate, Pyrophosphate + S-Adenosylmethionine in the chloroplast. ATP:L-methionine S-adenosyltransferase (EC 2.5.1.6), no gene assigned. Evidence and GPR from Uniprot or BRENDA

MetaCyc:adenine and adenosine salvage VI
- Adenosine 5-triphosphate + Adenosine + 0.44695 prot_standard => Adenosine 5-monophosphate + Adenosine 5-diphosphate + H+, proton in the chloroplast. ATP:adenosine 5'-phosphotransferase (EC 2.7.1.20), no gene assigned. Evidence and GPR from Uniprot or BRENDA

MetaCyc:adenine and adenosine salvage II
- Adenosine 5-monophosphate + Diphosphate, Pyrophosphate + 0.0271564 prot_P31166 => Adenine + 5-Phosphoribosyl 1-pyrophosphate in the chloroplast. AMP:diphosphate phospho-D-ribosyltransferase (EC 2.4.2.7), encoded by At1g27450.
- Adenine + 5-Phosphoribosyl 1-pyrophosphate + 0.785876 prot_P31166 => Adenosine 5-monophosphate + Diphosphate, Pyrophosphate in the chloroplast. AMP:diphosphate phospho-D-ribosyltransferase (reversible) (EC 2.4.2.7), encoded by At1g27450.

MetaCyc:glycine degradation
- Serine + 0.00838433 prot_G00657 => Pyruvate + Ammonia in the chloroplast. L-serine ammonia-lyase (EC 4.3.1.19, 4.3.1.17), encoded by ATIshikawa_3G18800.

Benzoate degradation
- Acetaldehyde + CoA + NAD+ + 0.44695 prot_standard => NADH + [FA0705] CoA 2:0 [Acetyl coenzyme A] + H+, proton in the chloroplast. acetaldehyde:NAD+ oxidoreductase (CoA-acetylating) (EC 1.2.1.10), no gene assigned. Imported from aragem model, gpr from Uniprot
- NADH + [FA0705] CoA 2:0 [Acetyl coenzyme A] + H+, proton + 0.44695 prot_standard => Acetaldehyde + CoA + NAD+ in the chloroplast. acetaldehyde:NAD+ oxidoreductase (CoA-acetylating) (reversible) (EC 1.2.1.10), no gene assigned. Imported from aragem model, gpr from Uniprot

Degradation of aromatic compounds
- Acetaldehyde + CoA + NAD+ + 0.44695 prot_standard => NADH + [FA0705] CoA 2:0 [Acetyl coenzyme A] + H+, proton in the chloroplast. acetaldehyde:NAD+ oxidoreductase (CoA-acetylating) (EC 1.2.1.10), no gene assigned. Imported from aragem model, gpr from Uniprot
- NADH + [FA0705] CoA 2:0 [Acetyl coenzyme A] + H+, proton + 0.44695 prot_standard => Acetaldehyde + CoA + NAD+ in the chloroplast. acetaldehyde:NAD+ oxidoreductase (CoA-acetylating) (reversible) (EC 1.2.1.10), no gene assigned. Imported from aragem model, gpr from Uniprot

Dioxin degradation
- Acetaldehyde + CoA + NAD+ + 0.44695 prot_standard => NADH + [FA0705] CoA 2:0 [Acetyl coenzyme A] + H+, proton in the chloroplast. acetaldehyde:NAD+ oxidoreductase (CoA-acetylating) (EC 1.2.1.10), no gene assigned. Imported from aragem model, gpr from Uniprot
- NADH + [FA0705] CoA 2:0 [Acetyl coenzyme A] + H+, proton + 0.44695 prot_standard => Acetaldehyde + CoA + NAD+ in the chloroplast. acetaldehyde:NAD+ oxidoreductase (CoA-acetylating) (reversible) (EC 1.2.1.10), no gene assigned. Imported from aragem model, gpr from Uniprot

Xylene degradation
- Acetaldehyde + CoA + NAD+ + 0.44695 prot_standard => NADH + [FA0705] CoA 2:0 [Acetyl coenzyme A] + H+, proton in the chloroplast. acetaldehyde:NAD+ oxidoreductase (CoA-acetylating) (EC 1.2.1.10), no gene assigned. Imported from aragem model, gpr from Uniprot
- NADH + [FA0705] CoA 2:0 [Acetyl coenzyme A] + H+, proton + 0.44695 prot_standard => Acetaldehyde + CoA + NAD+ in the chloroplast. acetaldehyde:NAD+ oxidoreductase (CoA-acetylating) (reversible) (EC 1.2.1.10), no gene assigned. Imported from aragem model, gpr from Uniprot

Propanoate metabolism
- H+, proton + [FA0705] CoA 3:1;O2 [Malonyl-Coenzyme A] + 0.44695 prot_standard => [FA0705] CoA 2:0 [Acetyl coenzyme A] + CO2, carbon dioxide in the chloroplast. malonyl-CoA carboxy-lyase (acetyl-CoA-forming) (EC 4.1.1.9), no gene assigned. Evidence and GPR from Uniprot or BRENDA

MetaCyc:L-alanine degradation II (to D-lactate)
- H2O, water + Glutamate + NAD+ + 0.414779 prot_Q9LV03 => NADH + alpha-Ketoglutarate, 2-Oxoglutarate + H+, proton + Ammonia in the chloroplast. L-glutamate:NAD+ oxidoreductase (deaminating) (EC 1.4.1.14, 1.4.1.2, 1.4.1.3), encoded by At5g53460. Imported from aragem model, gpr from Uniprot
- NADH + alpha-Ketoglutarate, 2-Oxoglutarate + H+, proton + Ammonia + 0.168154 prot_Q9LV03 => H2O, water + Glutamate + NAD+ in the chloroplast. L-glutamate:NAD+ oxidoreductase (deaminating) (reversible) (EC 1.4.1.14, 1.4.1.2, 1.4.1.3), encoded by At5g53460. Imported from aragem model, gpr from Uniprot

MetaCyc:L-glutamate degradation I
- H2O, water + Glutamate + NAD+ + 0.414779 prot_Q9LV03 => NADH + alpha-Ketoglutarate, 2-Oxoglutarate + H+, proton + Ammonia in the chloroplast. L-glutamate:NAD+ oxidoreductase (deaminating) (EC 1.4.1.14, 1.4.1.2, 1.4.1.3), encoded by At5g53460. Imported from aragem model, gpr from Uniprot
- NADH + alpha-Ketoglutarate, 2-Oxoglutarate + H+, proton + Ammonia + 0.168154 prot_Q9LV03 => H2O, water + Glutamate + NAD+ in the chloroplast. L-glutamate:NAD+ oxidoreductase (deaminating) (reversible) (EC 1.4.1.14, 1.4.1.2, 1.4.1.3), encoded by At5g53460. Imported from aragem model, gpr from Uniprot

MetaCyc:S-methyl-5-thio-alpha-D-ribose 1-phosphate degradation I
- H2O, water + 2-Oxoglutaramate + 0.0577463 prot_Q8RUF8 => alpha-Ketoglutarate, 2-Oxoglutarate + H+, proton + Ammonia in the chloroplast. 2-oxoglutaramate amidohydrolase (EC 3.5.1.111, 3.5.1.3), encoded by At5g12040. Imported from aragem model, gpr from Uniprot

MetaCyc:malate-oxaloacetate shuttle I
- Malate + NAD+ + 0.00206286 prot_G00817 => NADH + Oxaloacetate + H+, proton in the chloroplast. (S)-malate:NAD+ oxidoreductase (EC 1.1.1.37), encoded by ATIshikawa_3G43050.
- NADH + Oxaloacetate + H+, proton + 0.0021426 prot_G00817 => Malate + NAD+ in the chloroplast. (S)-malate:NAD+ oxidoreductase (reversible) (EC 1.1.1.37), encoded by ATIshikawa_3G43050.

MetaCyc:acetyl-CoA biosynthesis from citrate
- Adenosine 5-triphosphate + Citrate + CoA + 0.44695 prot_standard => Adenosine 5-diphosphate + Orthophosphate + [FA0705] CoA 2:0 [Acetyl coenzyme A] + Oxaloacetate in the chloroplast. acetyl-CoA:oxaloacetate C-acetyltransferase [(pro-S)-carboxymethyl-forming, ADP-phosphorylating] (EC 2.3.3.8), no gene assigned. Imported from aragem model, gpr from Uniprot

MetaCyc:L-asparagine degradation I
- H2O, water + L-Asparagine + 0.44695 prot_standard => Aspartate + Ammonia in the chloroplast. L-asparagine amidohydrolase (EC 3.5.1.1, 3.5.1.38, 3.5.5.4), no gene assigned. Evidence and GPR from Uniprot or BRENDA

MetaCyc:glutathione biosynthesis
- Adenosine 5-triphosphate + Glutamate + Cysteine + 2.05016 prot_G01065 => Adenosine 5-diphosphate + Orthophosphate + gamma-L-Glutamyl-L-cysteine in the chloroplast. L-glutamate:L-cysteine gamma-ligase (ADP-forming) (EC 6.3.2.2), encoded by ATIshikawa_4G30610.
- Adenosine 5-triphosphate + Glycine + gamma-L-Glutamyl-L-cysteine + 1.06773 prot_P46416 => Adenosine 5-diphosphate + Orthophosphate + Glutathione + 2 H+, proton in the chloroplast. gamma-L-glutamyl-L-cysteine:glycine ligase (ADP-forming) (EC 6.3.2.3), encoded by At5g27380. Imported from aragem model, gpr from Uniprot

MetaCyc:UTP and CTP dephosphorylation I
- H2O, water + Cytidine 5-monophosphate + 0.44695 prot_standard => Orthophosphate + Cytidine in the chloroplast. cytidine-5'-monophosphate phosphohydrolase (EC 3.1.3.5, 3.1.3.91), no gene assigned. Evidence and GPR from Uniprot or BRENDA
- H2O, water + Uridine 5-phosphate + 0.44695 prot_standard => Orthophosphate + Uridine in the chloroplast. uridine 5'-monophosphate phosphohydrolase (EC 3.1.3.5), no gene assigned. Evidence and GPR from Uniprot or BRENDA

MetaCyc:sulfite oxidation IV (sulfite oxidase)
- H2O, water + O2, oxygen + Sulfite + 0.44695 prot_standard => Hydrogen peroxide + Sulfate in the chloroplast. sulfite:oxygen oxidoreductase (EC 1.8.3.1), no gene assigned. Imported from aragem model, gpr from Uniprot

MetaCyc:putrescine biosynthesis III
- H2O, water + L-Arginine + 0.00931979 prot_Q9ZPF5 => L-Ornithine + Urea in the chloroplast. L-arginine amidinohydrolase (EC 3.5.3.1), encoded by At4g08870. Imported from aragem model, gpr from Uniprot
- L-Ornithine + Urea + 0.00931979 prot_Q9ZPF5 => H2O, water + L-Arginine in the chloroplast. L-arginine amidinohydrolase (reversible) (EC 3.5.3.1), encoded by At4g08870. Imported from aragem model, gpr from Uniprot

MetaCyc:putrescine biosynthesis II
- L-Arginine + 1.92361 prot_Q9SI64 => Agmatine + CO2, carbon dioxide in the chloroplast. L-arginine carboxy-lyase (agmatine-forming) (EC 4.1.1.19), encoded by At2g16500. Imported from aragem model, gpr from Uniprot
- L-Arginine + 1.94997 prot_O23141 => Agmatine + CO2, carbon dioxide in the chloroplast. L-arginine carboxy-lyase (agmatine-forming) (EC 4.1.1.19), encoded by At4g34710. Imported from aragem model, gpr from Uniprot

MetaCyc:L-asparagine biosynthesis I
- H2O, water + Adenosine 5-triphosphate + Aspartate + Glutamine + 0.44695 prot_standard => Adenosine 5-monophosphate + Diphosphate, Pyrophosphate + Glutamate + H+, proton + L-Asparagine in the chloroplast. L-aspartate:L-glutamine amido-ligase (AMP-forming) (EC 6.3.5.4), no gene assigned.

MetaCyc:L-serine biosynthesis II
- Pyruvate + H+, proton + Serine + 0.44695 prot_standard => L-Alanine + Hydroxypyruvate in the chloroplast. L-serine:pyruvate aminotransferase (EC 2.6.1.51), no gene assigned. Evidence and GPR from Uniprot or BRENDA
- L-Alanine + Hydroxypyruvate + 0.44695 prot_standard => Pyruvate + H+, proton + Serine in the chloroplast. L-serine:pyruvate aminotransferase (reversible) (EC 2.6.1.51), no gene assigned. Evidence and GPR from Uniprot or BRENDA

MetaCyc:L-ornithine biosynthesis II
- alpha-Ketoglutarate, 2-Oxoglutarate + L-Ornithine + H+, proton + 0.44695 prot_standard => Glutamate + L-glutamic in the chloroplast. L-ornithine:2-oxo-acid aminotransferase (EC 2.6.1.13), no gene assigned. Evidence and GPR from Uniprot or BRENDA
- Glutamate + L-glutamic + 0.44695 prot_standard => alpha-Ketoglutarate, 2-Oxoglutarate + L-Ornithine + H+, proton in the chloroplast. L-ornithine:2-oxo-acid aminotransferase (reversible) (EC 2.6.1.13), no gene assigned. Evidence and GPR from Uniprot or BRENDA

MetaCyc:ethanol degradation II
- H2O, water + Acetaldehyde + NAD+ + 0.0696447 prot_Q8W033 => Acetate + NADH + 2 H+, proton in the chloroplast. acetaldehyde:NAD+ oxidoreductase (EC 1.2.1.3, 1.2.1.5), encoded by At4g34240. Imported from aragem model, gpr from Uniprot

MetaCyc:4-aminobutanoate degradation IV
- H2O, water + Succinate semialdehyde + NAD+ + 0.44695 prot_standard => NADH + Succinate + H+, proton in the chloroplast. succinate-semialdehyde:NAD+ oxidoreductase (EC 1.2.1.16, 1.2.1.24), no gene assigned. Evidence and GPR from Uniprot or BRENDA

Tyrosine metabolism
- H2O, water + Succinate semialdehyde + NAD+ + 0.44695 prot_standard => NADH + Succinate + H+, proton in the chloroplast. succinate-semialdehyde:NAD+ oxidoreductase (EC 1.2.1.16, 1.2.1.24), no gene assigned. Evidence and GPR from Uniprot or BRENDA

MetaCyc:glycine biosynthesis
- L-Threonine + 0.44695 prot_standard => Glycine + Acetaldehyde in the chloroplast. L-threonine acetaldehyde-lyase (glycine-forming) (EC 4.1.2.48, 4.1.2.5), no gene assigned. Evidence and GPR from Uniprot or BRENDA
- Glycine + Acetaldehyde + 0.44695 prot_standard => L-Threonine in the chloroplast. L-threonine acetaldehyde-lyase (glycine-forming) (reversible) (EC 4.1.2.48, 4.1.2.5), no gene assigned. Evidence and GPR from Uniprot or BRENDA

MetaCyc:D-mannose degradation I
- 2 H+, proton + D-Mannose 6-phosphate + 0.44695 prot_standard => D-Fructose 6-phosphate in the chloroplast. D-mannose-6-phosphate aldose-ketose-isomerase (EC 5.3.1.8), no gene assigned. Evidence and GPR from Uniprot or BRENDA
- D-Fructose 6-phosphate + 0.44695 prot_standard => 2 H+, proton + D-Mannose 6-phosphate in the chloroplast. D-mannose-6-phosphate aldose-ketose-isomerase (reversible) (EC 5.3.1.8), no gene assigned. Evidence and GPR from Uniprot or BRENDA

MetaCyc:mannitol biosynthesis
- 2 H+, proton + D-Mannose 6-phosphate + 0.44695 prot_standard => D-Fructose 6-phosphate in the chloroplast. D-mannose-6-phosphate aldose-ketose-isomerase (EC 5.3.1.8), no gene assigned. Evidence and GPR from Uniprot or BRENDA
- D-Fructose 6-phosphate + 0.44695 prot_standard => 2 H+, proton + D-Mannose 6-phosphate in the chloroplast. D-mannose-6-phosphate aldose-ketose-isomerase (reversible) (EC 5.3.1.8), no gene assigned. Evidence and GPR from Uniprot or BRENDA

MetaCyc:mannitol degradation II
- 2 H+, proton + D-Mannose 6-phosphate + 0.44695 prot_standard => D-Fructose 6-phosphate in the chloroplast. D-mannose-6-phosphate aldose-ketose-isomerase (EC 5.3.1.8), no gene assigned. Evidence and GPR from Uniprot or BRENDA
- D-Fructose 6-phosphate + 0.44695 prot_standard => 2 H+, proton + D-Mannose 6-phosphate in the chloroplast. D-mannose-6-phosphate aldose-ketose-isomerase (reversible) (EC 5.3.1.8), no gene assigned. Evidence and GPR from Uniprot or BRENDA

MetaCyc:trehalose biosynthesis I
- UDP-Glucose + D-Glucose 6-phosphate + 0.44695 prot_standard => Uridine diphosphate + H+, proton + alpha,alpha'-Trehalose 6-phosphate in the chloroplast. UDP-glucose:D-glucose-6-phosphate 1-alpha-D-glucosyltransferase (EC 2.4.1.15), no gene assigned. Evidence and GPR from Uniprot or BRENDA
- H2O, water + alpha,alpha'-Trehalose 6-phosphate + 0.44695 prot_standard => Orthophosphate + 2 H+, proton + alpha,alpha-Trehalose in the chloroplast. trehalose-6-phosphate phosphohydrolase (EC 3.1.3.12), no gene assigned. Imported from aragem model, gpr from Uniprot

MetaCyc:glycerol-3-phosphate shuttle
- NADH + H+, proton + glycerone phosphate + 0.44695 prot_standard => sn-Glycerol 3-phosphate + NAD+ in the chloroplast. sn-Glycerol-3-phosphate:NAD+ 2-oxidoreductase (EC 1.1.1.8), no gene assigned.

MetaCyc:glycerol degradation I
- Adenosine 5-triphosphate + Glycerol + 0.44695 prot_standard => Adenosine 5-diphosphate + H+, proton + sn-Glycerol 3-phosphate in the chloroplast. ATP:glycerol 3-phosphotransferase (EC 2.7.1.30), no gene assigned. Evidence and GPR from Uniprot or BRENDA
- Adenosine 5-diphosphate + H+, proton + sn-Glycerol 3-phosphate + 0.44695 prot_standard => Adenosine 5-triphosphate + Glycerol in the chloroplast. ATP:glycerol 3-phosphotransferase (reversible) (EC 2.7.1.30), no gene assigned. Evidence and GPR from Uniprot or BRENDA